Oxidative Phosphorylation in Nitrosomonas europaea
Subsystem of iGC535_Pyruvate (abzuniga22/gem3), a genome-scale metabolic model of Nitrosomonas europaea. It holds 15 reactions and 38 genes.

1. ATP synthase (four protons for one ATP) (periplasm), EC 3.6.3.14
   ADP [cytosol] + Phosphate [cytosol] + 4 H+ [periplasm] <=> ATP [cytosol] + 3 H+ [cytosol] + H2O [cytosol]
   Genes: (ALW85_RS01040) and (ALW85_RS01045) and (ALW85_RS01050) and (ALW85_RS01055) and (ALW85_RS01060) and (ALW85_RS01065) and (ALW85_RS01070) and (ALW85_RS01075)
   Note: Reaction included by getModelFromHomology

2. Glucose dehydrogenase (ubiquinone-8 as acceptor) (periplasm)
   H2O [periplasm] + Ubiquinone-8 [cytosol] + D-Glucose [periplasm] => Ubiquinol-8 [cytosol] + H+ [periplasm] + D-Gluconate [periplasm]
   Genes: ALW85_RS10395
   Note: Reaction included by getModelFromHomology

3. NADH dehydrogenase (demethylmenaquinone-8 & 3 protons) (periplasm), EC 1.6.5.3
   4 H+ [cytosol] + NADH [cytosol] + 2-Demethylmenaquinone 8 [cytosol] => 2-Demethylmenaquinol 8 [cytosol] + NAD+ [cytosol] + 3 H+ [periplasm]
   Genes: (ALW85_RS09185) and (ALW85_RS09190) and (ALW85_RS09195) and (ALW85_RS09200) and (ALW85_RS09205) and (ALW85_RS09210) and (ALW85_RS09215) and (ALW85_RS09220) and (ALW85_RS09225) and (ALW85_RS09230) and (ALW85_RS09235) and (ALW85_RS09240) and (ALW85_RS09245) and (ALW85_RS09250)
   Note: Reaction included by getModelFromHomology

4. NAD(P) transhydrogenase (periplasm), EC 1.6.1.1
   NADH [cytosol] + NADP+ [cytosol] + 2 H+ [periplasm] => 2 H+ [cytosol] + NAD+ [cytosol] + NADPH [cytosol]
   Genes: ALW85_RS04505 and ALW85_RS04500
   Note: Reaction included by getModelFromHomology

5. NAD transhydrogenase, EC 1.6.1.1, 1.6.1.2, 1.6.1.3
   NAD+ + NADPH => NADH + NADP+  (cytosol)
   Genes: (ALW85_RS04495) and (ALW85_RS04500) and (ALW85_RS04505)
   Note: Reaction included by getModelFromHomology

6. NADH dehydrogenase (ubiquinone-8 & 3 protons) (periplasm), EC 1.6.5.3
   4 H+ [cytosol] + NADH [cytosol] + Ubiquinone-8 [cytosol] <=> NAD+ [cytosol] + Ubiquinol-8 [cytosol] + 3 H+ [periplasm]
   Genes: ALW85_RS09225 and ALW85_RS09240 and ALW85_RS09190 and ALW85_RS09230 and ALW85_RS09185 and ALW85_RS09205 and ALW85_RS09245 and ALW85_RS09210 and ALW85_RS09250 and ALW85_RS09200 and ALW85_RS09215 and ALW85_RS09195

7. NADH dehydrogenase (menaquinone-8 & 3 protons) (periplasm), EC 1.6.5.3
   4 H+ [cytosol] + Menaquinone 8 [cytosol] + NADH [cytosol] => Menaquinol 8 [cytosol] + NAD+ [cytosol] + 3 H+ [periplasm]
   Genes: (ALW85_RS09185) and (ALW85_RS09190) and (ALW85_RS09195) and (ALW85_RS09200) and (ALW85_RS09205) and (ALW85_RS09210) and (ALW85_RS09215) and (ALW85_RS09220) and (ALW85_RS09225) and (ALW85_RS09230) and (ALW85_RS09235) and (ALW85_RS09240) and (ALW85_RS09245) and (ALW85_RS09250)
   Note: Reaction included by getModelFromHomology

8. Cytochrome oxidase bd (menaquinol-8: 2 protons) (periplasm)
   0.5 O2 [cytosol] + 2 H+ [cytosol] + Menaquinol 8 [cytosol] => H2O [cytosol] + Menaquinone 8 [cytosol] + 2 H+ [periplasm]
   Genes: ALW85_RS01985 and ALW85_RS00830

9. Succinate dehydrogenase (irreversible)
   Succinate + Ubiquinone-8 => Fumarate + Ubiquinol-8  (cytosol)
   Genes: ALW85_RS05445 and ALW85_RS05450 and ALW85_RS05455 and ALW85_RS12360
   Note: Reaction included by getModelFromHomology

10. Fumarate reductase
   Fumarate + Ubiquinol-8 => Succinate + Ubiquinone-8  (cytosol)
   Genes: (ALW85_RS05445) and (ALW85_RS05450) and (ALW85_RS05455) and (ALW85_RS12360)

11. Cytochrome c552 oxidase
   0.5 O2 [cytosol] + 4 H+ [cytosol] + 2 Cytochrome c552 reduced [periplasm] => H2O [cytosol] + 2 H+ [periplasm] + 2 Cytochrome c552 oxidized [periplasm]
   Genes: (ALW85_RS05280) or (ALW85_RS05295 and ALW85_RS05300)

12. CytCbc1 reductase using ubiquinol-8
   Ubiquinol-8 [cytosol] + 2 Cytochrome c552 oxidized [periplasm] => Ubiquinone-8 [cytosol] + 2 H+ [periplasm] + 2 Cytochrome c552 reduced [periplasm]
   Genes: (ALW85_RS04225) and (ALW85_RS04230)

13. Cytochrome c552  peroxidase Nitrosomonas
   2 H+ + Hydrogen peroxide + 2 Cytochrome c552 reduced => 2 H2O + 2 Cytochrome c552 oxidized  (periplasm)

14. Ubiquinol Synthase
   Ubiquinone-8 [cytosol] + 2 H+ [periplasm] + 2 Membrane Cytochrome c522 reduced [cytosol] => Ubiquinol-8 [cytosol] + 2 Membrane Cytochrome c522 oxidized [cytosol]
   Genes: ALW85_RS03560

15. Cytochrome exchange
   cytochrome c554 [periplasm] + Membrane Cytochrome c522 oxidized [cytosol] => cytochrome c554 [cytosol] + Membrane Cytochrome c522 reduced [cytosol]

Genes: ALW85_RS01040, ALW85_RS01045, ALW85_RS01050, ALW85_RS01055, ALW85_RS01060, ALW85_RS01065, ALW85_RS01070, ALW85_RS01075, ALW85_RS10395, ALW85_RS09185, ALW85_RS09190, ALW85_RS09195, ALW85_RS09200, ALW85_RS09205, ALW85_RS09210, ALW85_RS09215, ALW85_RS09220, ALW85_RS09225, ALW85_RS09230, ALW85_RS09235, ALW85_RS09240, ALW85_RS09245, ALW85_RS09250, ALW85_RS05445, ALW85_RS05450, ALW85_RS05455, ALW85_RS12360, ALW85_RS04505, ALW85_RS04500, ALW85_RS04495, ALW85_RS01985, ALW85_RS00830, ALW85_RS05280, ALW85_RS05295, ALW85_RS05300, ALW85_RS04225, ALW85_RS04230, ALW85_RS03560